De Novo Triacylglycerol Biosynthesis TG(20:3(5Z,8Z,11Z)/20:3(5Z,8Z,11Z)/20:3(8Z,11Z,14Z)) (SMP0086370, PW087389)

Organism: Caenorhabditis elegans
Category: Metabolite Pathway / Metabolic

Description
A triglyceride (TG, triacylglycerol, TAG, or triacylglyceride) is an ester derived from glycerol and three fatty acids. Triglycerides are the main constituents of body fat in humans and other animals, as well as vegetable fat (Wikipedia). De novo biosynthesis of triglycerides is also known as the phosphatidic acid pathway. All membrane-localized enzymes are coloured dark green in the image. First, dihydroxyacetone phosphate (or glycerone phosphate) from glycolysis is used by the cytoplasmic enzyme glycerol-3-phosphate dehydrogenase [NAD(+)] to synthesize sn-glycerol 3-phosphate. Second, the mitochondrial outer membrane enzyme glycerol-3-phosphate acyltransferase esterifies an acyl-group to the sn-1 position of sn-glycerol 3-phosphate to form 1-acyl-sn-glycerol 3-phosphate (lysophosphatidic acid or LPA). The next three steps are localized to the endoplasmic reticulum membrane. The enzyme 1-acyl-sn-glycerol-3-phosphate acyltransferase converts LPA into phosphatidic acid (1,2-diacyl-sn-glycerol 3-phosphate) by esterifying an acyl-group to the sn-2 position of the glycerol backbone. Next, phosphatidate phosphatase catalyzes the conversion of phosphatidic acid into diacylglycerol. Last, the enzyme diacylglycerol O-acyltransferase synthesizes triacylglycerol from diacylglycerol and a fatty acyl-CoA.

Reactions
1. NADH + Dihydroxyacetone phosphate + Hydrogen Ion => NAD + Glycerol 3-phosphate; catalysed by Glycerol-3-phosphate dehydrogenase [NAD(+)], cytoplasmic (gpdh-2)
2. Meadoyl-CoA + Glycerol 3-phosphate => Coenzyme A + LPA(20:3(5Z,8Z,11Z)/0:0); catalysed by Probable glycerol-3-phosphate acyltransferase, mitochondrial (acl-6)
3. Transport: LPA(20:3(5Z,8Z,11Z)/0:0) [Mitochondrial Outer Membrane] => LPA(20:3(5Z,8Z,11Z)/0:0) [Endoplasmic Reticulum Membrane]
4. Meadoyl-CoA + LPA(20:3(5Z,8Z,11Z)/0:0) => Coenzyme A + PA(20:3(5Z,8Z,11Z)/20:3(5Z,8Z,11Z)); catalysed by Putative 1-acyl-sn-glycerol-3-phosphate acyltransferase acl-1 (acl-1)
5. Water + PA(20:3(5Z,8Z,11Z)/20:3(5Z,8Z,11Z)) => DG(20:3(5Z,8Z,11Z)/20:3(5Z,8Z,11Z)/0:0) + Phosphate; catalysed by LiPIN (Mammalian lipodystrophy associated) homolog (lpin-1)
6. DG(20:3(5Z,8Z,11Z)/20:3(5Z,8Z,11Z)/0:0) + Dihomo-gamma-Linolenoyl-CoA => Coenzyme A + TG(20:3(5Z,8Z,11Z)/20:3(5Z,8Z,11Z)/20:3(8Z,11Z,14Z)); catalysed by O-acyltransferase (mboa-2)

Linked pathways
Glycolysis via Dihydroxyacetone phosphate

Proteins
Probable glycerol-3-phosphate dehydrogenase 2 (gpdh-2, P34517); O-acyltransferase (mboa-2, Q9NCE1); LiPIN (Mammalian lipodystrophy associated) homolog (lpin-1, Q9XXT5); Putative 1-acyl-sn-glycerol-3-phosphate acyltransferase acl-1 (acl-1, Q93841); Probable glycerol-3-phosphate acyltransferase, mitochondrial (acl-6, Q22949)

Metabolites
Coenzyme A; DG(20:3(5Z,8Z,11Z)/20:3(5Z,8Z,11Z)/0:0); Dihomo-gamma-Linolenoyl-CoA; Dihydroxyacetone phosphate; Glycerol 3-phosphate; Hydrogen Ion; LPA(20:3(5Z,8Z,11Z)/0:0); Meadoyl-CoA; NAD; NADH; PA(20:3(5Z,8Z,11Z)/20:3(5Z,8Z,11Z)); Phosphate; TG(20:3(5Z,8Z,11Z)/20:3(5Z,8Z,11Z)/20:3(8Z,11Z,14Z)); Water

References
PMID 8944226, PMID 28978773, PMID 26121959, PMID 7906398, PMID 9851916, PMID 11171173